One subsystem of AGORA2 Enterococcus faecalis T10, a genome-scale metabolic model of Enterococcus faecalis T10, version 2.01: 10 reactions and 13 genes.

1. N-Acetylglucosamine Kinase, EC 2.7.1.59
   N-acetyl-D-glucosamine + ATP → N-acetyl-D-glucosamine 6-phosphate(2-) + ADP + H+  (cytosol)

2. N-Acetylglucosamine-6-Phosphate Deacetylase, EC 3.5.1.25
   N-acetyl-D-glucosamine 6-phosphate(2-) + H2O → Acetate + D-Glucosamine 6-phosphate  (cytosol)
   Genes: WMW_RS08910 or WMW_RS15495

3. Glucosamine-6-Phosphate Deaminase, EC 3.5.99.6
   D-Glucosamine 6-phosphate + H2O → D-Fructose 6-phosphate + Ammonium  (cytosol)
   Genes: WMW_RS05340 or WMW_RS05415

4. Glutamine-Fructose-6-Phosphate Transaminase, EC 2.6.1.16
   D-Fructose 6-phosphate + L-glutamine → D-Glucosamine 6-phosphate + L-glutamate  (cytosol)
   Genes: 1169295.3.1683.peg

5. UDP-N-Acetylglucosamine Diphosphorylase, EC 2.7.7.23
   N-Acetyl-D-glucosamine 1-phosphate + H+ + UTP → Diphosphate + UDP-N-acetyl-alpha-D-glucosamine(2-)  (cytosol)
   Genes: 1169295.3.105_5_4.peg

6. UDP-N-acetylglucosamine 2-epimerase, EC 5.1.3.14
   UDP-N-acetyl-alpha-D-glucosamine(2-) ⇌ UDP-N-acetyl-D-mannosamine  (cytosol)
   Genes: WMW_RS15005

7. beta-1,4-N-acetylmannosaminyltransferase, EC 2.4.1.187
   UDP-N-acetyl-D-mannosamine + Undecaprenyl diphospho N-acetyl-glucosamine ⇌ N-Acetyl-beta-D-mannosaminyl-1,4-N-acetyl-D- glucosaminyldiphosphoundecaprenol + H+ + UDP  (cytosol)

8. UDP-N-acetyl-D-glucosamine 2-epimerase (Hydrolysis), EC 3.2.1.183, 5.1.3.14, 5.1.3.7
   H2O + UDP-N-acetyl-alpha-D-glucosamine(2-) ⇌ N-acetyl-D-mannosamine + H+ + UDP  (cytosol)
   Genes: WMW_RS15005

9. UDP-N-Acetylglucosamine 4-Epimerase, EC 5.1.3.7
   UDP-N-acetyl-alpha-D-glucosamine(2-) ⇌ UDP-N-acetyl-D-galactosamine(2-)  (cytosol)
   Genes: WMW_RS14240 or WMW_RS05580 or WMW_RS11845 or WMW_RS07735

10. UDP-N-acetylglucosamine 1-carboxyvinyltransferase (EC 2.5.1.7)
   Phosphoenolpyruvate + UDP-N-acetyl-alpha-D-glucosamine(2-) ⇌ phosphate + UDP-N-acetyl-3-O-(1-carboxyvinyl)-D-glucosamine  (cytosol)
   Genes: WMW_RS13415 or WMW_RS08215

Genes: WMW_RS08910, WMW_RS15495, WMW_RS05340, WMW_RS05415, 1169295.3.1683.peg, WMW_RS15005, WMW_RS14240, WMW_RS05580, WMW_RS11845, WMW_RS07735, WMW_RS13415, WMW_RS08215, 1169295.3.105_5_4.peg

Subsystem: Aminosugar metabolism